# Vitamin B6 metabolism - Enterococcus faecalis DENG1
KEGG pathway efn00750
Organism: Enterococcus faecalis DENG1 (Prokaryotes > Bacteria > Bacilli > Enterococcus)
Projected from a reference pathway through KEGG orthologs, so not all of it need apply to this organism.
Class: Metabolism > Metabolism of cofactors and vitamins

[Reactions]
O-Phospho-4-hydroxy-L-threonine => 4-Hydroxy-L-threonine. O-Phospho-4-hydroxy-L-threonine + H2O <=> 4-Hydroxy-L-threonine + Orthophosphate (R05086, EC 4.2.3.1). Catalysed by threonine synthase: thrC (DENG_02375).
Pyridoxal => Pyridoxal phosphate. ATP + Pyridoxal <=> ADP + Pyridoxal phosphate (R00174, EC 2.7.1.35). Catalysed by pyridoxine kinase: pdxK (DENG_00178), pdxK (DENG_02127).
Pyridoxine => Pyridoxine phosphate. ATP + Pyridoxine <=> ADP + Pyridoxine phosphate (R01909, EC 2.7.1.35). Catalysed by pyridoxine kinase: pdxK.
Pyridoxamine => Pyridoxamine phosphate. ATP + Pyridoxamine <=> ADP + Pyridoxamine phosphate (R02493, EC 2.7.1.35). Catalysed by pyridoxine kinase: pdxK.
